Cardiolipin Biosynthesis CL(10:0/20:0/20:0/22:1(9Z)) (PW005816)

Organism: Saccharomyces cerevisiae S288C
Source: YMDB

Proteins
Probable 1-acyl-sn-glycerol-3-phosphate acyltransferase (SLC1, YDL052C, P33333); Glycerol-3-phosphate O-acyltransferase 1 (GPT1, YBL011W, P32784); Glycerol-3-phosphate O-acyltransferase 2 (GPT2, YKR067W, P36148); Lysophospholipid acyltransferase (ALE1, YOR175C, Q08548); CDP-diacylglycerol--glycerol-3-phosphate 3-phosphatidyltransferase (PGS1, YCL004W, P25578); Phosphatidate cytidylyltransferase (CDS1, YBR029C, P38221); Cardiolipin synthase (CRD1, YDL142C, Q07560); Lipase 5 (TGL5, YOR081C, Q12043); Lipase 4 (TGL4, YKR089C, P36165); Phosphatidylglycerophosphatase GEP4, mitochondrial (GEP4, YHR100C, P38812); Taz1p (N1NWI7); Cld1p (N1P9W4); Mitochondrial distribution and morphology protein 35 (MDM35, YKL053C-A, O60200); Mitochondrial distribution and morphology protein 10 (MDM10, YAL010C, P18409); Maintenance of mitochondrial morphology protein 1 (MMM1, YLL006W, P41800); Mitochondrial distribution and morphology protein 34 (MDM34, YGL219C, P53083); Phosphatidate cytidylyltransferase, mitochondrial (TAM41, YGR046W, P53230); Protein UPS1, mitochondrial (UPS1, YLR193C, Q05776); Lysophosphatidic acid:oleoyl-CoA acyltransferase 1 (LOA1, YPR139C, Q06508); Mitochondrial distribution and morphology protein 12 (MDM12, YOL009C, Q92328)

Metabolites
Coenzyme A; Glycerol 3-phosphate; Pyrophosphate; LPA(16:0/0:0); Cytidine triphosphate; Palmityl-CoA; Dihydroxyacetone phosphate; Cytidine monophosphate; NADPH; NADP; hexadec-2-enoyl-CoA; palmitoyl-CoA; hydron; water; phosphate; PA(16:0/16:1(9Z)); CL(10:0/20:0/20:0/22:1(9Z)); 1-MLCL(0:0/10:0/20:0/20:0); 2-MLCL(10:0/20:0/20:0/0:0); CDP-DG(10:0/20:0); CDP-DG(20:0/22:1(9Z)); PA(10:0/20:0); PGP(10:0/20:0); PG(10:0/20:0); Glycerone phosphate

Reactions of these enzymes among the pathway's metabolites
1. PA(10:0/20:0) + Hydrogen Ion + Cytidine triphosphate => Pyrophosphate + CDP-DG(10:0/20:0); enzyme: Phosphatidate cytidylyltransferase (CDS1), Phosphatidate cytidylyltransferase, mitochondrial (TAM41)
2. CDP-DG(10:0/20:0) + Glycerol 3-phosphate => PGP(10:0/20:0) + Hydrogen Ion + Cytidine monophosphate; enzyme: CDP-diacylglycerol--glycerol-3-phosphate 3-phosphatidyltransferase (PGS1)
3. PGP(10:0/20:0) + Water => Phosphate + PG(10:0/20:0); enzyme: Phosphatidylglycerophosphatase GEP4, mitochondrial (GEP4)
4. PG(10:0/20:0) + CDP-DG(20:0/22:1(9Z)) => Cytidine monophosphate + Hydrogen Ion + CL(10:0/20:0/20:0/22:1(9Z)); enzyme: Cardiolipin synthase (CRD1)
5. CL(10:0/20:0/20:0/22:1(9Z)) => 1-MLCL(0:0/10:0/20:0/20:0); enzyme: Cld1p (N1P9W4)
6. 2-MLCL(10:0/20:0/20:0/0:0) => CL(10:0/20:0/20:0/22:1(9Z)); enzyme: Taz1p (N1NWI7)